One subsystem of Lactobacillus reuteri strain KLR2006 (Tjmoutinho/Lactobacillus), a genome-scale metabolic model of Limosilactobacillus reuteri: 7 reactions and 7 genes.
The model file names no subsystems; reactions are grouped by the subsystem or pathway that their identifiers have in BiGG, VMH, KEGG or MetaCyc, so a group may be only a fragment of its pathway.

reaction | equation | compartment | EC | gene rule | PMID
ATP:4-amino-5-hydroxymethyl-2-methylpyrimidine 5-phosphotransferase | ATP + Toxopyrimidine ⇌ ADP + H+ + 4-Amino-5-phosphomethyl-2-methylpyrimidine | cytosol | 2.7.1.49 | 1598_._306_._peg_._1082 or 1598_._306_._peg_._1266 | -
ATP:4-amino-2-methyl-5-phosphomethylpyrimidine phosphotransferase | ATP + H+ + 4-Amino-5-phosphomethyl-2-methylpyrimidine ⇌ ADP + 4-Amino-2-methyl-5-diphosphomethylpyrimidine | cytosol | 2.7.4.7 | 1598_._306_._peg_._1082 or 1598_._306_._peg_._1266 | -
2-methyl-4-amino-5-hydroxymethylpyrimidine-diphosphate:4-methyl-5-(2-phosphoethyl)-thiazole 2-methyl-4-aminopyridine-5-methenyltransferase | 4-Methyl-5--2-phosphoethyl-thiazole + 4-Amino-2-methyl-5-diphosphomethylpyrimidine ⇌ PPi + Thiamine phosphate | cytosol | 2.5.1.3 | 1598_._306_._peg_._1267 | -
ATP:thiamin-phosphate phosphotransferase | ATP + H+ + Thiamine phosphate ⇌ ADP + TPP | cytosol | 2.7.4.16 | 1598_._306_._peg_._1779 | -
ATP:thiamine diphosphotransferase | ATP + Thiamin ⇌ AMP + TPP + H+ | cytosol | 2.7.6.2 | 1598_._306_._peg_._432 | -
1-Deoxy-D-xylulose-5-phosphate pyruvate-lyase (carboxylating) | Pyruvate + H+ + Glyceraldehyde3-phosphate → CO2 + 1-deoxy-D-xylulose5-phosphate | cytosol | 2.2.1.7 | 1598_._306_._peg_._1823 | -
ATP:4-methyl-5-(2-hydroxyethyl)-thiazole 2-phosphotransferase | ATP + 4-Methyl-5--2-hydroxyethyl-thiazole ⇌ ADP + H+ + 4-Methyl-5--2-phosphoethyl-thiazole | cytosol | 2.7.1.50 | 1598_._306_._peg_._1265 | -

Genes: 1598_._306_._peg_._1267, 1598_._306_._peg_._1082, 1598_._306_._peg_._1266, 1598_._306_._peg_._432, 1598_._306_._peg_._1823, 1598_._306_._peg_._1265, 1598_._306_._peg_._1779

Subsystem: Thiamine metabolism